One subsystem of GCA_036503815.1 (dienerlab/2026_strain_course), a genome-scale metabolic model of an organism or community that the file does not name: 7 reactions and 7 genes.

- H+ + 2 Pyruvate → CO2 + ALCTT in the cytosol. pyruvate:pyruvate acetaldehydetransferase (decarboxylating) (EC 2.2.1.6), encoded by (AP027764_1_1433 or AP027764_1_2954 or AP027764_1_32 or AP027764_1_3300 or AP027764_1_3743 or AP027764_1_4496) and AP027764_1_3742. KEGG R00006; MetaNetX MNXR106335.
- ALCTT + TPP ⇌ Pyruvate + 2-Hydroxyethyl-ThPP in the cytosol. 2-Acetolactate pyruvate-lyase (carboxylating) (EC 2.2.1.6), encoded by (AP027764_1_1433 or AP027764_1_2954 or AP027764_1_32 or AP027764_1_3300 or AP027764_1_3743 or AP027764_1_4496) and AP027764_1_3742. KEGG R03050; MetaNetX MNXR107912.
- H+ + Pyruvate + TPP → CO2 + 2-Hydroxyethyl-ThPP in the cytosol. pyruvate:thiamin diphosphate acetaldehydetransferase (decarboxylating) (EC 2.2.1.6), encoded by (AP027764_1_1433 or AP027764_1_2954 or AP027764_1_32 or AP027764_1_3300 or AP027764_1_3743 or AP027764_1_4496) and AP027764_1_3742. KEGG R00014; MetaNetX MNXR102428.
- 2-Hydroxyethyl-ThPP + 2-Oxobutyrate ⇌ TPP + 2-Aceto-2-hydroxybutanoate in the cytosol. (S)-2-Aceto-2-hydroxybutanoate pyruvate-lyase (carboxylating) (EC 2.2.1.6), encoded by (AP027764_1_1433 or AP027764_1_2954 or AP027764_1_32 or AP027764_1_3300 or AP027764_1_3743 or AP027764_1_4496) and AP027764_1_3742.
- TPP + (2S)-2-hydroxy-2-methyl-3-oxobutanoate ⇌ Pyruvate + 2-Hydroxyethyl-ThPP in the cytosol. (S)-2-Acetolactate pyruvate-lyase (carboxylating) (EC 2.2.1.6), encoded by (AP027764_1_1433 or AP027764_1_2954 or AP027764_1_32 or AP027764_1_3300 or AP027764_1_3743 or AP027764_1_4496) and AP027764_1_3742.
- H+ + Pyruvate + 2-Oxobutyrate → CO2 + 2-Aceto-2-hydroxybutanoate in the cytosol. pyruvate:2-oxobutanoate acetaldehydetransferase (decarboxylating) (EC 2.2.1.6), encoded by (AP027764_1_1433 or AP027764_1_2954 or AP027764_1_32 or AP027764_1_3300 or AP027764_1_3743 or AP027764_1_4496) and AP027764_1_3742.
- H+ + 2 Pyruvate → CO2 + (2S)-2-hydroxy-2-methyl-3-oxobutanoate in the cytosol. pyruvate:pyruvate acetaldehydetransferase (decarboxylating) (EC 2.2.1.6), encoded by (AP027764_1_1433 or AP027764_1_2954 or AP027764_1_32 or AP027764_1_3300 or AP027764_1_3743 or AP027764_1_4496) and AP027764_1_3742.

Subsystem: pyruvate fermentation to (R)-acetoin II